AGORA2 Streptococcus mitis SK1073: Terpenoid backbone biosynthesis
Organism: Streptococcus mitis SK1073
5 reactions and 3 genes.

1. Hexaprenyl-pyrophosphate-synthase, EC 2.5.1.83
   Farnesyl diphosphate + 3 Isopentenyl diphosphate -> all-trans-Hexaprenyl diphosphate + 3 Diphosphate  (cytosol)

2. trans-hexaprenyltranstransferase, EC 2.5.1.30
   all-trans-Hexaprenyl diphosphate + Isopentenyl diphosphate -> all-trans-Heptaprenyl diphosphate + Diphosphate  (cytosol)

3. all-trans-Heptaprenyltransferase, EC 2.5.1.90
   all-trans-Heptaprenyl diphosphate + Isopentenyl diphosphate -> all-trans-Octaprenyl diphosphate + Diphosphate  (cytosol)

4. dimethylallyl-diphosphate:leachianone-G 2-dimethylallyltransferase
   Dimethylallyl diphosphate + Leachianone G <-> Diphosphate + Sophoraflavanone G  (cytosol)
   Genes: HMPREF9958_RS06515

5. 2-C-methyl-D-erythritol 4-phosphate cytidylyltransferase, EC 2.7.7.60
   2-C-methyl-D-erythritol 4-phosphate + CTP + H+ -> 4-(cytidine 5-diphospho)-2-C-methyl-D-erythritol + Diphosphate  (cytosol)
   Genes: WP_000638493.1 or HMPREF9958_RS12350

Genes: HMPREF9958_RS06515, WP_000638493.1, HMPREF9958_RS12350